Fatty acid synthesis in an organism or community that the file does not name
Subsystem of SRR9219813.asm1 (Gibbons-Lab/2021_microbiome_course_data), a genome-scale metabolic model of an organism or community that the file does not name. It holds 4 reactions and 7 genes.
The model file names no subsystems; reactions are grouped by the subsystem or pathway that their identifiers have in BiGG, VMH, KEGG or MetaCyc, so a group may be only a fragment of its pathway.

reaction | equation | compartment | EC | gene rule | PMID
Fatty acid biosynthesis (n-C14:1) | Dodecanoyl-ACP (n-C12:0ACP) + 2 H+ + Malonyl-[acyl-carrier protein] + Nicotinamide adenine dinucleotide phosphate - reduced → Acyl carrier protein + CO2 + H2O + Nicotinamide adenine dinucleotide phosphate + Cis-tetradec-7-enoyl-[acyl-carrier protein] (n-C14:1) | cytosol | - | (k141_61_5 and k141_61_7) or (k141_61_5 and k141_61_7 and k141_61_8) | -
B-ketoacyl synthetase (octadecanoate) | Acetyl-CoA + 23 H+ + 8 Malonyl CoA + 16 Nicotinamide adenine dinucleotide phosphate - reduced → 8 CO2 + 9 Coenzyme A + 7 H2O + 16 Nicotinamide adenine dinucleotide phosphate + Octadecanoate (n-C18:0) | cytosol | 2.3.1.41 | (k141_51_28 and k141_61_11 and k141_61_7 and k141_61_8 and k141_61_9) or (k141_51_38 and k141_61_11 and k141_61_5 and k141_61_7 and k141_61_8 and k141_61_9) | -
B-ketoacyl synthetase (n-C18:1) | Acetyl-CoA + 22 H+ + 8 Malonyl CoA + 15 Nicotinamide adenine dinucleotide phosphate - reduced → 8 CO2 + 9 Coenzyme A + 7 H2O + 15 Nicotinamide adenine dinucleotide phosphate + Octadecenoate (n-C18:1) | cytosol | - | (k141_51_28 and k141_61_11 and k141_61_7 and k141_61_8 and k141_61_9) or (k141_51_38 and k141_61_11 and k141_61_5 and k141_61_7 and k141_61_8 and k141_61_9) | -
B-ketoacyl synthetase (n-C16:1) | Acetyl-CoA + 19 H+ + 7 Malonyl CoA + 13 Nicotinamide adenine dinucleotide phosphate - reduced → 7 CO2 + 8 Coenzyme A + 6 H2O + Hexadecenoate (n-C16:1) + 13 Nicotinamide adenine dinucleotide phosphate | cytosol | - | (k141_51_28 and k141_61_11 and k141_61_7 and k141_61_8 and k141_61_9) or (k141_51_38 and k141_61_11 and k141_61_5 and k141_61_7 and k141_61_8 and k141_61_9) | -